Path2Models BMID000000142388: Thiamine metabolism
Organism: Chlamydia trachomatis E/Bour
3 reactions and 5 genes.
The model assigns no subsystems; reactions are grouped by the KEGG pathway of their KEGG reaction, so a group may be only a fragment of its pathway. Arrows are two-way because the pipeline did not curate directions.

reaction | equation | compartment | EC | gene rule | PMID
MNXR48815_i: L-cysteine:[ThiI] sulfurtransferase | L-cysteine zwitterion + [Enzyme]-cysteine <-> L-alanine zwitterion + [Enzyme]-S-sulfanylcysteine | intracellular | 2.8.1.7 | BOUR_00270 or BOUR_00735 or BOUR_00770 | -
MNXR1819_i: 1-Deoxy-D-xylulose-5-phosphate pyruvate-lyase (carboxylating) | H(+) + pyruvate + D-glyceraldehyde 3-phosphate <-> CO(2) + 1-deoxy-D-xylulose 5-phosphate(2-) | intracellular | 2.2.1.7 | BOUR_00350 or MetaCyc_GJU4_350_MONOMER | -
MNXR19154_i: 2-(2-carboxy-4-methylthiazol-5-yl)ethyl phosphate isomerase | 2-(2-carboxy-4-methylthiazol-5-yl)ethyl phosphate <-> (R,Z)- 2-(2-carboxy-4-methylthiazol-5(2H)-ylidene)ethyl phosphate | intracellular | 5.3.99.10 | - | -